EL (cumbof/muODE): L-asparagine biosynthesis III (tRNA-dependent)
Organism: an organism or community that the file does not name
7 reactions and 4 genes.

1. L-Glutamine amidohydrolase, EC 3.5.1.38, 3.5.1.1
   H2O + L-Glutamine -> NH3 + L-Glutamate  (cytosol)
   Genes: CP001726_1_757
   KEGG R00256; MetaNetX MNXR100030

2. D-Glutamine amidohydrolase, EC 3.5.1.38, 3.5.1.1
   H2O + D-Glutamine -> NH3 + D-Glutamate  (cytosol)
   Genes: CP001726_1_757
   KEGG R01579; MetaNetX MNXR107063

3. L-Asparagine amidohydrolase, EC 3.5.1.38, 3.5.1.1
   H2O + L-Asparagine -> NH3 + L-Aspartate  (cytosol)
   Genes: CP001726_1_757
   KEGG R00485; MetaNetX MNXR96056

4. L-Aspartate ammonia-lyase, EC 3.5.1.38, 3.5.1.1
   L-Aspartate -> NH3 + Fumarate  (cytosol)
   Genes: CP001726_1_757
   KEGG R00490; MetaNetX MNXR96099

5. L-Aspartate:tRNAAsn ligase (AMP-forming), EC 6.1.1.23
   ATP + L-Aspartate + tRNA(Asn) -> H+ + AMP + PPi + Asp-tRNA(Asn)  (cytosol)
   Genes: CP001726_1_601
   KEGG R03647; MetaNetX MNXR96102

6. asparaginyl-tRNA synthase (glutamine-hydrolysing), EC 6.3.5.6
   2 H2O + ATP + L-Glutamine + Asp-tRNA(Asn) -> 2 H+ + ADP + Phosphate + L-Glutamate + L-Asparagine + tRNA(Asn)  (cytosol)
   Genes: CP001726_1_1072 and CP001726_1_1073

7. L-Aspartate:tRNA(Asp) ligase (AMP-forming), EC 6.1.1.23
   ATP + L-Aspartate + tRNA(Asp) <-> H+ + AMP + PPi + L-Aspartyl-tRNA(Asp)  (cytosol)
   Genes: CP001726_1_601
   KEGG R05577; MetaNetX MNXR96101

Genes: CP001726_1_757, CP001726_1_601, CP001726_1_1072, CP001726_1_1073